Pathway: Fatty acid degradation - Ehrlichia chaffeensis Wakulla
KEGG pathway echw00071
Organism: Ehrlichia chaffeensis Wakulla (Prokaryotes > Bacteria > Alphaproteobacteria > Ehrlichia)
The steps and any description are KEGG's general ones. This genome's genes are matched to them by orthology.
Class: Metabolism > Lipid metabolism

## Reactions
- (S)-3-Hydroxyhexadecanoyl-CoA <=> 3-Oxopalmitoyl-CoA. (S)-3-Hydroxyhexadecanoyl-CoA + NAD+ <=> 3-Oxopalmitoyl-CoA + NADH + H+ (R04737, EC 1.1.1.35). Catalysed by 3-hydroxyacyl-CoA dehydrogenase: ECHWAK_0539.
- (S)-3-Hydroxytetradecanoyl-CoA <=> 3-Oxotetradecanoyl-CoA. (S)-3-Hydroxytetradecanoyl-CoA + NAD+ <=> 3-Oxotetradecanoyl-CoA + NADH (R04739, EC 1.1.1.35). Catalysed by 3-hydroxyacyl-CoA dehydrogenase: ECHWAK_0539.
- (S)-3-Hydroxydodecanoyl-CoA <=> 3-Oxododecanoyl-CoA. (S)-3-Hydroxydodecanoyl-CoA + NAD+ <=> 3-Oxododecanoyl-CoA + NADH + H+ (R04741, EC 1.1.1.35). Catalysed by 3-hydroxyacyl-CoA dehydrogenase: ECHWAK_0539.
- (S)-Hydroxydecanoyl-CoA <=> 3-Oxodecanoyl-CoA. (S)-Hydroxydecanoyl-CoA + NAD+ <=> 3-Oxodecanoyl-CoA + NADH + H+ (R04743, EC 1.1.1.35). Catalysed by 3-hydroxyacyl-CoA dehydrogenase: ECHWAK_0539.
- (S)-3-Hydroxyoctanoyl-CoA <=> 3-Oxooctanoyl-CoA. (S)-3-Hydroxyoctanoyl-CoA + NAD+ <=> 3-Oxooctanoyl-CoA + NADH + H+ (R04745, EC 1.1.1.35). Catalysed by 3-hydroxyacyl-CoA dehydrogenase: ECHWAK_0539.
- (S)-Hydroxyhexanoyl-CoA <=> 3-Oxohexanoyl-CoA. (S)-Hydroxyhexanoyl-CoA + NAD+ <=> 3-Oxohexanoyl-CoA + NADH + H+ (R04748, EC 1.1.1.35). Catalysed by 3-hydroxyacyl-CoA dehydrogenase: ECHWAK_0539.
- (S)-3-Hydroxybutanoyl-CoA <=> Acetoacetyl-CoA. (S)-3-Hydroxybutanoyl-CoA + NAD+ <=> Acetoacetyl-CoA + NADH + H+ (R01975, EC 1.1.1.35). Catalysed by 3-hydroxyacyl-CoA dehydrogenase: ECHWAK_0539.
